Pathway: Valine, leucine and isoleucine biosynthesis - Bordetella parapertussis Bpp5
KEGG pathway bpar00290
Organism: Bordetella parapertussis Bpp5 (Prokaryotes > Bacteria > Betaproteobacteria > Bordetella)
Projected from a reference pathway through KEGG orthologs, so not all of it need apply to this organism.
Only part of this genome's gene assignments is listed here.
Class: Metabolism > Amino acid metabolism

## Valine/isoleucine biosynthesis, pyruvate => valine / 2-oxobutanoate => isoleucine (module M00019, complete in this genome)
1. Pyruvate => (S)-2-Acetolactate. (S)-2-Acetolactate + CO2 <=> 2 Pyruvate (R00226, EC 2.2.1.6). Catalysed by acetolactate synthase I/III small subunit: ilvH (BN117_3399).
2. (S)-2-Acetolactate <=> 3-Hydroxy-3-methyl-2-oxobutanoic acid (R05071, EC 1.1.1.86). Catalysed by ketol-acid reductoisomerase: ilvC (BN117_3398).
3. 3-Hydroxy-3-methyl-2-oxobutanoic acid <=> (R)-2,3-Dihydroxy-3-methylbutanoate. (R)-2,3-Dihydroxy-3-methylbutanoate + NADP+ <=> 3-Hydroxy-3-methyl-2-oxobutanoic acid + NADPH + H+ (R04440, EC 1.1.1.86). Catalysed by ketol-acid reductoisomerase: ilvC.
  Alternative to steps 2-3: (S)-2-Acetolactate => (R)-2,3-Dihydroxy-3-methylbutanoate. (R)-2,3-Dihydroxy-3-methylbutanoate + NADP+ <=> (S)-2-Acetolactate + NADPH + H+ (R04439, EC 1.1.1.86). Catalysed by ketol-acid reductoisomerase: ilvC.
4. (R)-2,3-Dihydroxy-3-methylbutanoate => 3-Methyl-2-oxobutanoic acid. (R)-2,3-Dihydroxy-3-methylbutanoate <=> 3-Methyl-2-oxobutanoic acid + H2O (R04441, EC 4.2.1.9). Catalysed by dihydroxy-acid dehydratase: ilvD (BN117_0426), ilvD (BN117_0914).
5. 3-Methyl-2-oxobutanoic acid => L-Valine. L-Valine + 2-Oxoglutarate <=> 3-Methyl-2-oxobutanoic acid + L-Glutamate (R01214, EC 2.6.1.42). Catalysed by branched-chain amino acid aminotransferase: ilvE (BN117_1114), BN117_3305.
6. New starting compound: 2-Oxobutanoate => (S)-2-Aceto-2-hydroxybutanoate. Pyruvate + 2-Oxobutanoate <=> (S)-2-Aceto-2-hydroxybutanoate + CO2 (R08648, EC 2.2.1.6). Catalysed by acetolactate synthase I/III small subunit: ilvH.
7. (S)-2-Aceto-2-hydroxybutanoate <=> (R)-3-Hydroxy-3-methyl-2-oxopentanoate (R05069, EC 1.1.1.86). Catalysed by ketol-acid reductoisomerase: ilvC.
8. (R)-3-Hydroxy-3-methyl-2-oxopentanoate <=> (R)-2,3-Dihydroxy-3-methylpentanoate. (R)-2,3-Dihydroxy-3-methylpentanoate + NADP+ <=> (R)-3-Hydroxy-3-methyl-2-oxopentanoate + NADPH + H+ (R05068, EC 1.1.1.86). Catalysed by ketol-acid reductoisomerase: ilvC.
9. (R)-2,3-Dihydroxy-3-methylpentanoate => (S)-3-Methyl-2-oxopentanoic acid. (R)-2,3-Dihydroxy-3-methylpentanoate <=> (S)-3-Methyl-2-oxopentanoic acid + H2O (R05070, EC 4.2.1.9). Catalysed by dihydroxy-acid dehydratase: ilvD.
10. (S)-3-Methyl-2-oxopentanoic acid => L-Isoleucine. L-Isoleucine + 2-Oxoglutarate <=> (S)-3-Methyl-2-oxopentanoic acid + L-Glutamate (R02199, EC 2.6.1.42). Catalysed by branched-chain amino acid aminotransferase: ilvE, BN117_3305.

## Leucine biosynthesis, 2-oxoisovalerate => 2-oxoisocaproate (module M00432, complete in this genome)
1. 3-Methyl-2-oxobutanoic acid + Acetyl-CoA => alpha-Isopropylmalate. alpha-Isopropylmalate + CoA <=> Acetyl-CoA + 3-Methyl-2-oxobutanoic acid + H2O (R01213, EC 2.3.3.13). Catalysed by 2-isopropylmalate synthase: leuA (BN117_0424), leuA (BN117_4471).
2. alpha-Isopropylmalate <=> (2R,3S)-3-Isopropylmalate. alpha-Isopropylmalate <=> 2-Isopropylmaleate + H2O (R03968, EC 4.2.1.33). Catalysed by 3-isopropylmalate/(R)-2-methylmalate dehydratase large subunit: BN117_1027, leuC (BN117_2010), leuC (BN117_2591), leuC (BN117_3772); 3-isopropylmalate/(R)-2-methylmalate dehydratase small subunit: BN117_1026, leuD (BN117_2011), leuD (BN117_2592), leuD (BN117_3773). Then: (2R,3S)-3-Isopropylmalate <=> 2-Isopropylmaleate + H2O (R04001, EC 4.2.1.33). Catalysed by 3-isopropylmalate/(R)-2-methylmalate dehydratase large subunit: BN117_1027, leuC; 3-isopropylmalate/(R)-2-methylmalate dehydratase small subunit: BN117_1026, leuD.
3. (2R,3S)-3-Isopropylmalate => 4-Methyl-2-oxopentanoate. (2R,3S)-3-Isopropylmalate + NAD+ <=> (2S)-2-Isopropyl-3-oxosuccinate + NADH + H+ (R04426, EC 1.1.1.85). Catalysed by 3-isopropylmalate dehydrogenase: leuB (BN117_2012), leuB (BN117_3774). Then: 4-Methyl-2-oxopentanoate + CO2 <=> (2S)-2-Isopropyl-3-oxosuccinate (R01652). Non-enzymatic.

## Isoleucine biosynthesis, pyruvate => 2-oxobutanoate (module M00535, partly present)
1. Pyruvate => (R)-2-Methylmalate. Reaction R07399.
2. (R)-2-Methylmalate => 2-Methylmaleate. (R)-2-Methylmalate <=> 2-Methylmaleate + H2O (R03896, EC 4.2.1.35). Catalysed by 3-isopropylmalate/(R)-2-methylmalate dehydratase large subunit: BN117_1027, leuC; 3-isopropylmalate/(R)-2-methylmalate dehydratase small subunit: BN117_1026, leuD.
3. 2-Methylmaleate => D-erythro-3-Methylmalate. 2-Methylmaleate + H2O <=> D-erythro-3-Methylmalate (R03898, EC 4.2.1.35). Catalysed by 3-isopropylmalate/(R)-2-methylmalate dehydratase large subunit: BN117_1027, leuC; 3-isopropylmalate/(R)-2-methylmalate dehydratase small subunit: BN117_1026, leuD.
4. D-erythro-3-Methylmalate => 2-Oxobutanoate. 2-Oxobutanoate + CO2 + NADH + H+ <=> D-erythro-3-Methylmalate + NAD+ (R00994, EC 1.1.1.85). Catalysed by 3-isopropylmalate dehydrogenase: leuB.

## Further reactions
  L-Threonine => 2-Oxobutanoate. L-Threonine <=> 2-Oxobutanoate + Ammonia (R00996, EC 4.3.1.19). Catalysed by threonine dehydratase: tdcB (BN117_3392), BN117_3555, ilvA (BN117_3600), ilvA (BN117_4090).
  L-Leucine <=> 4-Methyl-2-oxopentanoate. L-Leucine + 2-Oxoglutarate <=> 4-Methyl-2-oxopentanoate + L-Glutamate (R01090, EC 2.6.1.42). Catalysed by branched-chain amino acid aminotransferase: ilvE, BN117_3305.

## Modules complete in this genome
  Valine/isoleucine biosynthesis, pyruvate => valine / 2-oxobutanoate => isoleucine (M00019)
  Isoleucine biosynthesis, threonine => 2-oxobutanoate => isoleucine (M00570)
  Leucine biosynthesis, 2-oxoisovalerate => 2-oxoisocaproate (M00432)
